Flavonoid, isoflavonoid, and polyphenol metabolism in Streptococcus agalactiae GB00264
Subsystem of AGORA2 Streptococcus agalactiae GB00264, a genome-scale metabolic model of Streptococcus agalactiae GB00264, version 2.01. It holds 16 reactions and 12 genes.

1. S-Adenosyl-L-methionine:zymosterol C-methyltransferase (AMZMT)
   S-Adenosyl-L-methionine + zymosterol <=> S-Adenosyl-L-homocysteine + Fecosterol + H+  (cytosol)
   Genes: SAG0322_RS112860 or WP_000158597.1

2. S-Adenosyl-L-methionine: Cycloartenol Methyltransferase (CARTNLMT)
   S-Adenosyl-L-methionine + Cycloartenol <=> 24-Methylenecycloartanol + S-Adenosyl-L-homocysteine + H+  (cytosol)
   Genes: SAG0322_RS112860 or WP_000158597.1

3. S-Adenosyl-L-methionine:5,7,4-trihydroxyflavone 4-O-methyltransferase (SMTHFMT)
   S-Adenosyl-L-methionine + Apigenin <=> Acacetin + S-Adenosyl-L-homocysteine + H+  (cytosol)
   Genes: WP_000244914.1 or SAG0322_RS115700

4. hydroxycinnamoyl-CoA:anthocyanidin 3,5-diglucoside 5-O-glucoside-6-O-hydroxycinnamoyltransferase (HCCOAHCLT)
   Caffeoyl-CoA + Pelargonidin 3,5-di-beta-D-glucoside <=> CoA + H+ + Pelargonidin 3-glucoside 5-caffeoylglucoside  (cytosol)
   Genes: SAG0322_RS120570

5. hydroxycinnamoyl-CoA:anthocyanidin 3,5-diglucoside 5-O-glucoside-6-O-hydroxycinnamoyltransferase (HCCOAHCMLT)
   Caffeoyl-CoA + Delphinidin 3,5-diglucoside <=> CoA + Delphinidin 3-glucoside 5-caffoyl-glucoside + H+  (cytosol)
   Genes: SAG0322_RS120570

6. hydroxycinnamoyl-CoA:anthocyanidin 3,5-diglucoside 5-O-glucoside-6-O-hydroxycinnamoyltransferase (HCCOAHCT)
   4-coumaroyl-CoA(4-) + Pelargonidin 3,5-di-beta-D-glucoside <=> Pelargonidin 3-O-beta-D-glucoside 5-O-(6-coumaroyl-beta-D-glucoside) + CoA  (cytosol)
   Genes: SAG0322_RS120570

7. hydroxycinnamoyl-CoA:anthocyanidin 3,5-diglucoside 5-O-glucoside-6-O-hydroxycinnamoyltransferase (HCLCOAHCT)
   4-coumaroyl-CoA(4-) + Delphinidin 3,5-diglucoside <=> Delphinidin 3-O-beta-D-glucoside 5-O-(6-coumaroyl-beta-D-glucoside) + CoA  (cytosol)
   Genes: SAG0322_RS120570

8. hydroxycinnamoyl-CoA:anthocyanidin 3,5-diglucoside 5-O-glucoside-6-O-hydroxycinnamoyltransferase (HCMLCOAHCLT)
   Caffeoyl-CoA + Cyanin <=> Cyanidin 3-glucoside 5-caffeoylglucoside + CoA + H+  (cytosol)
   Genes: SAG0322_RS120570

9. hydroxycinnamoyl-CoA:anthocyanidin 3,5-diglucoside 5-O-glucoside-6-O-hydroxycinnamoyltransferase (HCMLCOAHCT)
   4-coumaroyl-CoA(4-) + Cyanin <=> Cyanidin 3-O-beta-D-glucoside 5-O-(6-coumaroyl-beta-D-glucoside) + CoA  (cytosol)
   Genes: SAG0322_RS120570

10. (R)-mandelate:NAD+ 2-oxidoreductase (MNDLTOR)
   NAD+ + (R)-Mandelate <=> Benzoylformate + H+ + NADH  (cytosol)
   Genes: SAG0322_RS116320 or WP_000542450.1

11. (R)-(+)-Citronellal:NAD+ Oxidoreductase (RCTRNLOR)
   H2O + NAD+ + (R)-(+)-Citronellal <=> Citronellate + 2 H+ + NADH  (cytosol)
   Genes: SAG0322_RS116320 or WP_000542450.1

12. (S)-(-)-Citronellal:NAD+ Oxidoreductase (SCTRNLOR)
   H2O + NAD+ + (S)-3,7-Dimethyloct-6-enal <=> Citronellate + 2 H+ + NADH  (cytosol)
   Genes: SAG0322_RS116320 or WP_000542450.1

13. thiomorpholine-3-carboxylate:NADP+ 5,6-oxidoreductase (TMCOR)
   NADP+ + Thiomorpholine 3-carboxylate <=> 3,4-Dehydrothiomorpholine-3-carboxylate + H+ + NADPH  (cytosol)
   Genes: WP_000766632.1 or WP_000673642.1

14. thiomorpholine-3-carboxylate:NAD+ 5,6-oxidoreductase (TMRPNCOR)
   NAD+ + Thiomorpholine 3-carboxylate <=> 3,4-Dehydrothiomorpholine-3-carboxylate + H+ + NADH  (cytosol)
   Genes: WP_000673642.1 or WP_000766632.1

15. violaxanthin-neoxanthin isomerase (epoxide-opening) (VXNTHNNI)
   Violaxanthin <=> Neoxanthin  (cytosol)
   Genes: WP_000675284.1 or WP_000049272.1 or SAG0322_RS117520

16. violaxanthin-neoxanthin isomerase (epoxide-opening) (VXTHNNXI)
   9-cis-Neoxanthin <=> 9-cis-Violaxanthin  (cytosol)
   Genes: SAG0322_RS117520 or WP_000675284.1 or WP_000049272.1